One subsystem of EMBL GEMs Colwellia psychrerythraea GAB14E, a genome-scale metabolic model of Colwellia psychrerythraea GAB14E: 36 reactions and 36 genes.
The model file names no subsystems; reactions are grouped by the subsystem or pathway that their identifiers have in BiGG, VMH, KEGG or MetaCyc, so a group may be only a fragment of its pathway.

1. Acetylornithine deacetylase, EC 3.5.1.16
   N2-Acetyl-L-ornithine + H2O -> Acetate + Ornithine  (cytosol)
   Genes: WP_081967882.1

2. Ornithine carbamoyltransferase, EC 2.1.3.3
   Carbamoyl phosphate + Ornithine <-> L-Citrulline + H+ + Phosphate  (cytosol)
   Genes: WP_033083786.1

3. Argininosuccinate synthase, EC 6.3.4.5
   L-Aspartate + ATP + L-Citrulline -> AMP + N(omega)-(L-Arginino)succinate + H+ + Diphosphate  (cytosol)
   Genes: WP_033083784.1 or WP_033083785.1

4. Argininosuccinate lyase, EC 4.3.2.1
   N(omega)-(L-Arginino)succinate <-> L-Arginine + Fumarate  (cytosol)
   Genes: WP_033083784.1

5. Arginine decarboxylase, EC 4.1.1.19
   L-Arginine + H+ -> Agmatine + CO2  (cytosol)
   Genes: WP_081967794.1

6. Agmatinase, EC 3.5.3.11
   Agmatine + H2O -> Putrescine + Urea  (cytosol)
   Genes: WP_033082723.1

7. Putrescine Transaminase, EC 2.6.1.82
   2-Oxoglutarate + Putrescine -> 4-Aminobutanal + L-Glutamate  (cytosol)

8. N-acetylglutamate synthase, EC 2.3.1.1
   Acetyl-CoA + L-Glutamate -> N-Acetyl-L-glutamate + Coenzyme A + H+  (cytosol)
   Genes: WP_033083783.1

9. Acetylglutamate kinase, EC 2.7.2.8
   N-Acetyl-L-glutamate + ATP -> N-Acetyl-L-glutamyl 5-phosphate + ADP  (cytosol)
   Genes: WP_033083787.1

10. N-acetyl-g-glutamyl-phosphate reductase, EC 1.2.1.38
   N-Acetyl-L-glutamate 5-semialdehyde + Nicotinamide adenine dinucleotide phosphate + Phosphate <-> N-Acetyl-L-glutamyl 5-phosphate + H+ + Nicotinamide adenine dinucleotide phosphate - reduced  (cytosol)
   Genes: WP_033083859.1

11. Acetylornithine transaminase, EC 2.6.1.11
   N2-Acetyl-L-ornithine + 2-Oxoglutarate <-> N-Acetyl-L-glutamate 5-semialdehyde + L-Glutamate  (cytosol)
   Genes: WP_033081882.1

12. N-acetylornithine deacetylase
   N-Acetyl-L-glutamate 5-semialdehyde + H2O -> Acetate + L-Glutamate 5-semialdehyde  (cytosol)
   Genes: WP_081967882.1

13. L-glutamate 5-semialdehyde dehydratase (spontaneous)
   L-Glutamate 5-semialdehyde -> 1-Pyrroline-5-carboxylate + H+ + H2O  (cytosol)
   Genes: none (spontaneous)

14. 1-pyrroline-5-carboxylate dehydrogenase, EC 1.5.1.12
   1-Pyrroline-5-carboxylate + 2 H2O + Nicotinamide adenine dinucleotide -> L-Glutamate + H+ + Nicotinamide adenine dinucleotide - reduced  (cytosol)
   Genes: WP_033083145.1

15. Glutamate 5-kinase, EC 2.7.2.11
   ATP + L-Glutamate -> ADP + L-Glutamate 5-phosphate  (cytosol)
   Genes: WP_033083180.1

16. Glutamate-5-semialdehyde dehydrogenase, EC 1.2.1.41
   L-Glutamate 5-phosphate + H+ + Nicotinamide adenine dinucleotide phosphate - reduced -> L-Glutamate 5-semialdehyde + Nicotinamide adenine dinucleotide phosphate + Phosphate  (cytosol)
   Genes: WP_081967856.1

17. Pyrroline-5-carboxylate reductase, EC 1.5.1.2
   1-Pyrroline-5-carboxylate + 2 H+ + Nicotinamide adenine dinucleotide phosphate - reduced -> Nicotinamide adenine dinucleotide phosphate + L-Proline  (cytosol)
   Genes: WP_033081220.1

18. Proline dehydrogenase, EC 1.5.99.8
   Flavin adenine dinucleotide oxidized + L-Proline -> 1-Pyrroline-5-carboxylate + Flavin adenine dinucleotide reduced + H+  (cytosol)
   Genes: WP_033083145.1

19. Spermidine synthase, EC 2.5.1.16
   S-Adenosylmethioninamine + Putrescine -> 5-Methylthioadenosine + H+ + Spermidine  (cytosol)
   Genes: WP_033083464.1 or WP_033083940.1

20. Methylthioadenosine nucleosidase, EC 3.2.2.9
   5-Methylthioadenosine + H2O -> 5-Methylthio-D-ribose + Adenine  (cytosol)
   Genes: WP_033081031.1

21. L Arginine pyruvate transaminase, EC 2.6.1.84
   L-Arginine + Pyruvate <-> L-Alanine + 2-Oxoarginine  (cytosol)

22. Oxoarginine decarboxylase, EC 4.1.1.75
   H+ + 2-Oxoarginine -> CO2 + 4-Guanidinobutanal  (cytosol)

23. 4 Guanidinobutanoate, EC 1.2.1.54
   H2O + Nicotinamide adenine dinucleotide + 4-Guanidinobutanal -> 2 H+ + Nicotinamide adenine dinucleotide - reduced + 4 Guanidinobutanoate  (cytosol)
   Genes: WP_033081655.1

24. 4-Guanidinobutanoate amidinohydrolase, EC 3.5.3.7
   H2O + 4 Guanidinobutanoate -> 4-Aminobutanoate + Urea  (cytosol)
   Genes: WP_033082723.1

25. 4-aminobutyrate transaminase, EC 2.6.1.19
   4-Aminobutanoate + 2-Oxoglutarate -> L-Glutamate + Succinic semialdehyde  (cytosol)
   Genes: WP_033082163.1

26. Succinate-semialdehyde dehydrogenase (NAD), EC 1.2.1.24
   H2O + Nicotinamide adenine dinucleotide + Succinic semialdehyde -> 2 H+ + Nicotinamide adenine dinucleotide - reduced + Succinate  (cytosol)
   Genes: WP_033081164.1 or WP_033082164.1 or WP_033083694.1

27. Succinate-semialdehyde dehydrogenase (NADP), EC 1.2.1.79
   H2O + Nicotinamide adenine dinucleotide phosphate + Succinic semialdehyde -> 2 H+ + Nicotinamide adenine dinucleotide phosphate - reduced + Succinate  (cytosol)
   Genes: WP_033080730.1 or WP_033081164.1 or WP_033082164.1 or WP_052094172.1

28. Arginine succinyltransferase, EC 2.3.1.109
   L-Arginine + Succinyl-CoA -> Coenzyme A + H+ + N2-Succinyl-L-arginine  (cytosol)
   Genes: WP_033081883.1

29. Succinylarginine dihydrolase, EC 3.5.3.23
   2 H+ + 2 H2O + N2-Succinyl-L-arginine -> CO2 + 2 Ammonium + N2-Succinyl-L-ornithine  (cytosol)
   Genes: WP_033081882.1

30. Succinylornithine transaminase, EC 2.6.1.81
   2-Oxoglutarate + N2-Succinyl-L-ornithine -> L-Glutamate + N2-Succinyl-L-glutamate 5-semialdehyde  (cytosol)
   Genes: WP_033081882.1

31. Succinylglutamic semialdehyde dehydrogenase, EC 1.2.1.71
   H2O + Nicotinamide adenine dinucleotide + N2-Succinyl-L-glutamate 5-semialdehyde -> 2 H+ + Nicotinamide adenine dinucleotide - reduced + N2-Succinyl-L-glutamate  (cytosol)
   Genes: WP_033081884.1

32. Succinylglutamate desuccinylase, EC 3.5.1.96
   H2O + N2-Succinyl-L-glutamate -> L-Glutamate + Succinate  (cytosol)
   Genes: WP_033081885.1

33. Ornithine cyclodeaminase, EC 4.3.1.12
   Ornithine -> Ammonium + L-Proline  (cytosol)
   Genes: WP_052093845.1

34. Adenosylmethionine decarboxylase, EC 4.1.1.50
   S-Adenosyl-L-methionine + H+ -> S-Adenosylmethioninamine + CO2  (cytosol)
   Genes: WP_033081888.1

35. Aminopeptidase (pro-gly)
   H2O + L-Prolinylglycine -> Glycine + L-Proline  (cytosol)
   Genes: WP_033080355.1 or WP_033081819.1 or WP_033082412.1 or WP_033083325.1

36. Carbamoyl-phosphate synthase (glutamine-hydrolysing), EC 6.3.5.5
   2 ATP + L-Glutamine + H2O + Bicarbonate -> 2 ADP + Carbamoyl phosphate + L-Glutamate + 2 H+ + Phosphate  (cytosol)
   Genes: WP_033081075.1 or WP_033081076.1 or WP_033082970.1 or (WP_033081075.1 and WP_033081076.1)

Subsystem: Arginine and proline metabolism